AGORA 1.03 Corynebacterium ulcerans 809: Purine catabolism
Organism: Corynebacterium ulcerans 809
8 reactions and 8 genes.

reaction | equation | compartment | EC | gene rule | PMID
5AIZCDC: 5aizc decarboxylase | 5-amino-1-(5-phospho-D-ribosyl)imidazole-4-carboxylate + H+ => 5-amino-1-(5-phospho-D-ribosyl)imidazole + CO2 | cytosol | - | (g.3796.peg.1582 and g.3796.peg.1485) or g.3796.peg.1485 or g.3796.peg.1582 | -
ADNUC: adenosine hydrolase | Adenosine + H2O => Adenine + D-ribose | cytosol | 3.2.2.1, 3.2.2.7, 3.2.2.8 | (g.3796.peg.211 or g.3796.peg.1725) or g.3796.peg.1412 | -
PUNP2: Purine-Nucleoside Phosphorylase (Deoxyadenosine) | 2-deoxyadenosine + phosphate <=> 2-Deoxy-D-ribose 1-phosphate + Adenine | cytosol | 2.4.2.1 | g.3796.peg.1891 | -
PUNP4: Purine-Nucleoside Phosphorylase (Deoxyguanosine) | Deoxyguanosine + phosphate <=> 2-Deoxy-D-ribose 1-phosphate + Guanine | cytosol | 2.4.2.1, 2.4.2.4 | g.3796.peg.1891 | -
PUNP6: Purine-Nucleoside Phosphorylase (Deoxyinosine) | Deoxyinosine + phosphate <=> 2-Deoxy-D-ribose 1-phosphate + Hypoxanthine | cytosol | 2.4.2.1, 2.4.2.4 | g.3796.peg.1891 | -
PUNP5: Purine-Nucleoside Phosphorylase (Inosine) | Inosine + phosphate <=> Hypoxanthine + alpha-D-Ribose 1-phosphate | cytosol | 2.4.2.1, 2.4.2.15 | g.3796.peg.1891 | -
PUNP3: Purine-Nucleoside Phosphorylase (Guanosine) | Guanosine + phosphate <=> Guanine + alpha-D-Ribose 1-phosphate | cytosol | 2.4.2.1, 2.4.2.15 | g.3796.peg.1891 | -
XPPTr: Xanthine phosphoribosyltransferase, reversible | Diphosphate + Xanthosine 5-phosphate <=> 5-Phospho-alpha-D-ribose 1-diphosphate + Xanthine | cytosol | - | g.3796.peg.1529 or g.3796.peg.1628 | -